ArabidopsisJuvenileLeafModel (emilpaulitz/PCM): Ascorbate biosynthesis IV (extended VTC2 cycle)
Organism: Arabidopsis thaliana
4 reactions and 1 gene.

1. RXN4FS-13 (rxn1478_c)
   alpha-D-glucose 1-phosphate + GDP-L-galactose ⇌ GDP-D-glucose + L-galactose-1-phosphate  (cytoplasm)
   Genes: VTC2

2. RXN4FS-14 (rxn1479_c)
   GDP-D-glucose ⇌ GDP-D-mannose  (cytoplasm)

3. RXN4FS-14 (rxn1479_m)
   GDP-D-glucose ⇌ GDP-D-mannose  (mitochondrion)

4. RXN4FS-14 (rxn1479_g)
   GDP-D-glucose ⇌ GDP-D-mannose  (Golgi_appratus)